Purine catabolism in Escherichia coli 2362 75
Subsystem of AGORA2 Escherichia coli 2362 75, a genome-scale metabolic model of Escherichia coli 2362 75, version 2.01. It holds 17 reactions and 28 genes.

1. 5aizc decarboxylase (5AIZCDC), EC 4.1.1.21
   5-amino-1-(5-phospho-D-ribosyl)imidazole-4-carboxylate + H+ → 5-amino-1-(5-phospho-D-ribosyl)imidazole + CO2  (cytosol)
   Genes: (EC236275_RS22680 and EC236275_RS22685) or EC236275_RS22680 or EC236275_RS22685

2. 5-Hydroxyisourate amidohydrolase (5HISAH)
   5-Hydroxyisourate + H2O ⇌ 5-Hydroxy-2-oxo-4-ureido-2,5-dihydro-1H-imidazole-5-carboxylate + H+  (cytosol)
   Genes: WP_000126543.1 or EC236275_RS02940

3. Adenosine Deaminase (ADA), EC 3.5.4.4
   Adenosine + H2O + H+ → Inosine + Ammonium  (cytosol)
   Genes: EC236275_RS13025 or WP_000567515.1

4. Purine-Nucleoside Phosphorylase (Inosine) (PUNP5), EC 2.4.2.1, 2.4.2.15
   Inosine + phosphate ⇌ Hypoxanthine + alpha-D-Ribose 1-phosphate  (cytosol)
   Genes: EC236275_RS15340 or EC236275_RS08110 or (WP_000224879.1 or WP_000283878.1)

5. Purine-Nucleoside Phosphorylase (Deoxyinosine) (PUNP6), EC 2.4.2.1, 2.4.2.4
   Deoxyinosine + phosphate ⇌ 2-Deoxy-D-ribose 1-phosphate + Hypoxanthine  (cytosol)
   Genes: EC236275_RS15340 or EC236275_RS08110 or (WP_000283878.1 or WP_000224879.1)

6. Purine-Nucleoside Phosphorylase (Deoxyadenosine) (PUNP2), EC 2.4.2.1
   2-deoxyadenosine + phosphate ⇌ 2-Deoxy-D-ribose 1-phosphate + Adenine  (cytosol)
   Genes: EC236275_RS15340 or EC236275_RS08110 or (WP_000283878.1 or WP_000224879.1)

7. Purine-Nucleoside Phosphorylase (Deoxyguanosine) (PUNP4), EC 2.4.2.1, 2.4.2.4
   Deoxyguanosine + phosphate ⇌ 2-Deoxy-D-ribose 1-phosphate + Guanine  (cytosol)
   Genes: EC236275_RS15340 or EC236275_RS08110 or (WP_000283878.1 or WP_000224879.1)

8. Guanine Deaminase (GUAD), EC 3.5.4.3
   Guanine + H2O + H+ → Ammonium + Xanthine  (cytosol)
   Genes: (WP_001339300.1 or EC236275_RS20895) or (WP_000567515.1 or EC236275_RS13025)

9. Xanthine phosphoribosyltransferase, reversible (XPPTr), EC 2.4.2.22, 2.4.2.8
   Diphosphate + Xanthosine 5-phosphate ⇌ 5-Phospho-alpha-D-ribose 1-diphosphate + Xanthine  (cytosol)
   Genes: EC236275_RS14645 or EC236275_RS21540 or WP_001291991.1

10. Xanthine:NAD+ Oxidoreductase (r0502), EC 1.17.1.4
   H2O + NAD+ + Xanthine → H+ + NADH + Urate  (cytosol)
   Genes: EC236275_RS20810 and EC236275_RS20815 and EC236275_RS20820

11. Purine-Nucleoside Phosphorylase (Guanosine) (PUNP3), EC 2.4.2.1, 2.4.2.15
   Guanosine + phosphate ⇌ Guanine + alpha-D-Ribose 1-phosphate  (cytosol)
   Genes: EC236275_RS15340 or EC236275_RS08110 or (WP_000283878.1 or WP_000224879.1)

12. Purine nucleoside:orthophosphate ribosyltransferase (PNSDOPRT)
   Nebularine + phosphate ⇌ Purine + alpha-D-Ribose 1-phosphate  (cytosol)
   Genes: WP_000224879.1 or WP_000283878.1

13. adenosine hydrolase (ADNUC), EC 3.2.2.8
   Adenosine + H2O → Adenine + D-ribose  (cytosol)
   Genes: EC236275_RS15130 or EC236275_RS09220

14. allantoinase (ALLTN), EC 3.5.2.5
   Allantoin + H2O → allantoate + H+  (cytosol)
   Genes: EC236275_RS22630

15. 5-Nucleotidase (IMP) (NTD11), EC 3.1.3.5, 3.1.3.99
   H2O + IMP → Inosine + phosphate  (cytosol)
   Genes: EC236275_RS18360 or EC236275_RS18345 or EC236275_RS22475 or EC236275_RS18350

16. ureidoglycolate dehydrogenase (URDGLYCD), EC 1.1.1.154
   NAD+ + (-)-Ureidoglycolate → H+ + NADH + Oxalureate  (cytosol)
   Genes: (WP_000703882.1 or EC236275_RS22655 or WP_000214546.1) or (WP_000214546.1 or WP_000703882.1 or EC236275_RS22655)

17. (S)-urdglyc[c]:nad[c]P+ oxidoreductase (URDGLYCR), EC 1.1.1.154
   NADP+ + (-)-Ureidoglycolate ⇌ H+ + NADPH + Oxalureate  (cytosol)
   Genes: (WP_000214546.1 or WP_000703882.1 or EC236275_RS22655) or (WP_000214546.1 or WP_000703882.1 or EC236275_RS22655)

Genes: EC236275_RS22680, EC236275_RS22685, WP_000126543.1, EC236275_RS02940, EC236275_RS13025, WP_000567515.1, EC236275_RS15130, EC236275_RS09220, EC236275_RS22630, WP_001339300.1, EC236275_RS20895, EC236275_RS18360, EC236275_RS18345, EC236275_RS22475, EC236275_RS18350, WP_000224879.1, WP_000283878.1, EC236275_RS15340, EC236275_RS08110, WP_000703882.1, EC236275_RS22655, WP_000214546.1, EC236275_RS14645, EC236275_RS21540, WP_001291991.1, EC236275_RS20810, EC236275_RS20815, EC236275_RS20820